One subsystem of ZS_bin_23_pep (JianfengLiu1/Biohydrogen_GEMs_iMeta), a genome-scale metabolic model of an organism or community that the file does not name: 3 reactions and 1 gene.
The model file names no subsystems; reactions are grouped by the subsystem or pathway that their identifiers have in BiGG, VMH, KEGG or MetaCyc, so a group may be only a fragment of its pathway.

reaction | equation | compartment | EC | gene rule | PMID
IPPT | ADP + Propanoyl phosphate ⇌ ATP + Isovalerate | cytosol | - | - | -
SR5 | Glycine betaine + Phosphate + Reduced thioredoxin + H+ → Acetyl phosphate + H2O + Trimethylamine + Oxidized thioredoxin | cytosol | - | - | -
VOR2bE | 3-Methyl-2-oxobutanoate + CoA + Oxidized ferredoxin → CO2 + Reduced ferredoxin + H+ + Isobutyryl-CoA | cytosol | - | ZS_bin_23_GM000116 | -

Subsystem: Stickland Reaction